Pathway: Quorum sensing - Mycobacterium marinum E11
KEGG pathway mmae02024
Organism: Mycobacterium marinum E11 (Prokaryotes > Bacteria > Actinomycetota > Mycobacterium)
The steps and any description are KEGG's general ones. This genome's genes are matched to them by orthology.
Only part of this genome's gene assignments is listed here.
Class: Cellular Processes > Cellular community - prokaryotes

Genes
- plcB_1 (MMARE11_37060): membrane-associated phospholipase C 2 PlcB_1 [K01114; EC 3.1.4.3]
- plcB_6 (MMARE11_45500): membrane-associated phospholipase C 2 PlcB_6 [K01114; EC 3.1.4.3]
- gadB (MMARE11_10760): glutamate decarboxylase, GadB [K01580; EC 4.1.1.15]
- aroG (MMARE11_31220): 3-deoxy-7-phosphoheptulonate synthase [K01626; EC 2.5.1.54]
- aroG_1 (MMARE11_31230): 3-deoxy-7-phosphoheptulonate synthase [K01626; EC 2.5.1.54]
- trpE (MMARE11_23340): anthranilate synthase component I [K01657; EC 4.1.3.27]
- MMARE11_15230: fatty-acid-CoA ligase [K01897; EC 6.2.1.3]
- fadD11_1 (MMARE11_20140): long-chain-fatty-acid-CoA ligase, FadD11_1 [K01897; EC 6.2.1.3]
- fadD15 (MMARE11_31320): long-chain-fatty-acid-CoA ligase FadD15 [K01897; EC 6.2.1.3]
- MMARE11_46230: acyl-CoA synthetase [K01897; EC 6.2.1.3]
- fadD15_1 (MMARE11_50920): long-chain-fatty-acid-CoA ligase FadD15_1 [K01897; EC 6.2.1.3]
- MMARE11_20630: ABC-type dipeptide transport system, periplasmic component [K02035]
- secA1 (MMARE11_12710): preprotein translocase subunit SecA [K03070; EC 7.4.2.8]
- secA2 (MMARE11_26190): preprotein translocase subunit SecA [K03070; EC 7.4.2.8]
- secE (MMARE11_09200): preprotein translocase subunit SecE [K03073]
- secG (MMARE11_21680): preprotein translocase subunit SecG [K03075]
- secY (MMARE11_10270): preprotein translocase subunit SecY [K03076]
- ffh (MMARE11_17190): signal recognition particle subunit SRP54 [K03106; EC 3.6.5.4]
- ftsY (MMARE11_17130): fused signal recognition particle receptor [K03110]
- yajC (MMARE11_20600): preprotein translocase subunit YajC [K03210]
- MMARE11_53140: conserved transmembrane protein [K03217]
- MMARE11_26690: conserved hypothetical membrane protein [K09936]
- dppD (MMARE11_49750): dipeptide-transport ATP-binding protein ABC transporter DppD [K10823, K15583]
- MMARE11_49880: conserved regulatory protein [K10914]
- ribG (MMARE11_21400): bifunctional riboflavin biosynthesis protein RibG [K11752; EC 3.5.4.26, 1.1.1.193]
- dppA (MMARE11_49780): periplasmic dipeptide-binding lipoprotein DppA [K15580]
- dppB (MMARE11_49770): dipeptide-transport integral membrane protein ABC transporter DppB [K15581]
- dppC (MMARE11_49760): dipeptide-transport integral membrane protein ABC transporter DppC [K15582]
- MMARE11_34420: methylase [K20331; EC 2.1.1.349]
